One subsystem of blankName (saracardoso/Metabolic_Models), a genome-scale metabolic model of Homo sapiens: 14 reactions and 4 genes.

- biocytin + H2O → biotin + lysine in the nucleus. MAR07662 (EC 3.5.1.12), encoded by BTD.
- biocytin + H2O → biotin + lysine in the extracellular. MAR07663 (EC 3.5.1.12), encoded by BTD.
- biocytin + H2O → biotin + lysine in the cytosol. MAR07661 (EC 3.5.1.12), encoded by BTD.
- ATP + biotin + H+ → biotinyl-5-AMP + PPi in the cytosol. MAR07668 (EC 6.3.4.9, 6.3.4.10, 6.3.4.11, 6.3.4.15), encoded by HLCS.
- apoC-lys + biotinyl-5-AMP → AMP + apoC-lys_btn + H+ in the cytosol. MAR07670 (EC 6.3.4.9, 6.3.4.10, 6.3.4.11, 6.3.4.15), encoded by HLCS.
- apoC-lys_btn + H2O → MAM00185c + biocytin in the cytosol. MAR07671 (EC 3.4.-.-), no gene assigned.
- MAM00185c + lysine → apoC-lys + H+ + H2O in the cytosol. MAR07669, no gene assigned.
- apoC-lys_btn + ATP + HCO3- → ADP + carboxybiotin-carboxyl-carrier + H+ + Pi in the cytosol. MAR07672 (EC 6.3.4.14), encoded by ACACB or ACACA. Closed in the default model.
- acetyl-CoA + carboxybiotin-carboxyl-carrier → apoC-lys_btn + malonyl-CoA in the cytosol. MAR07673 (EC 6.4.1.2), encoded by ACACB or ACACA. Closed in the default model.
- lysine + MAM00185m → H+ + H2O + apoC-lys in the mitochondria. Apocarboxylase Formation, Mitochondrial, no gene assigned.
- apoC-lys + biotinyl-5-AMP → AMP + H+ + apoC-lys_btn in the mitochondria. Holocarboxylase Synthestase (Biotin Protein Ligase), Mitochondrial (EC 3.5.1.12), encoded by HLCS.
- H2O + apoC-lys_btn → MAM00185m + biocytin in the mitochondria. Proteolysis of ApoC-Lys-Biotin, Mitochondrial, no gene assigned.
- H2O + biocytin → lysine + biotin in the mitochondria. Biotinidase (Biotin), Mitochondrial (EC 3.5.1.12), encoded by BTD. PMID 12459313, 15059618.
- ATP + H+ + biotin → PPi + biotinyl-5-AMP in the mitochondria. Biotin-[Acetyl Coenzyme A-Carboxylase] Ligase, Mitochondrial (EC 6.3.4.15), encoded by HLCS. PMID 12459313, 7842009.

Genes: BTD, HLCS, ACACB, ACACA

Subsystem: Biotin metabolism